AGORA2 Erysipelotrichaceae nov ERR2221230: Nucleotide interconversion
Organism: Erysipelotrichaceae nov ERR2221230
55 reactions and 37 genes.

reaction | equation | compartment | EC | gene rule | PMID
ADK1: Adenylate Kinase | AMP + ATP <-> 2 ADP | cytosol | 2.7.4.3 | ERR2221230.contigs.RAST.CDS.3229 | -
ADNCYC: Adenylate Cyclase | ATP -> 3,5-cyclic AMP(1-) + Diphosphate | cytosol | 4.6.1.1 | ERR2221230.contigs.RAST.CDS.3176 or ERR2221230.contigs.RAST.CDS.3176 | -
ADPRDP: ADPribose Diphosphatase | ADPribose + H2O -> AMP + 2 H+ + alpha-D-Ribose 5-phosphate | cytosol | 3.6.1.13 | ERR2221230.contigs.RAST.CDS.1239 | -
ADSS: Adenylosuccinate Synthase | L-aspartate + GTP + IMP -> N6-(1,2-Dicarboxyethyl)-AMP + GDP + 2 H+ + phosphate | cytosol | 6.3.4.4 | ERR2221230.contigs.RAST.CDS.3652 | -
BPNT: 3, 5-Bisphosphate Nucleotidase | H2O + adenosine 3,5-bismonophosphate(4-) -> AMP + phosphate | cytosol | 3.1.3.7, 3.1.3.97 | - | -
CYTDK1: ATPcytidine 5-Phosphotransferase | ATP + Cytidine -> ADP + CMP + H+ | cytosol | 2.7.1.213, 2.7.1.48 | ERR2221230.contigs.RAST.CDS.3533 or ERR2221230.contigs.RAST.CDS.91 | -
CYTDK2: cytidine kinase (GTP) | Cytidine + GTP -> CMP + GDP + H+ | cytosol | 2.7.1.213, 2.7.1.48 | ERR2221230.contigs.RAST.CDS.3533 or ERR2221230.contigs.RAST.CDS.91 | -
CYTK1: Cytidylate Kinase (CMP) | ATP + CMP <-> ADP + CDP | cytosol | 2.7.4.14, 2.7.4.25 | ERR2221230.contigs.RAST.CDS.170 or ERR2221230.contigs.RAST.CDS.3629 | -
NDPK3: Nucleoside-Diphosphate Kinase (ATP:CDP) | ATP + CDP <-> ADP + CTP | cytosol | 2.7.4.6 | ERR2221230.contigs.RAST.CDS.506 | -
RNTR3: ribonucleoside-triphosphate reductase (CTP) | CTP + Reduced thioredoxin -> dCTP + H2O + Oxidized thioredoxin | cytosol | 1.17.4.2 | ERR2221230.contigs.RAST.CDS.3197 or ERR2221230.contigs.RAST.CDS.1652 or ERR2221230.contigs.RAST.CDS.2646 | -
NDPK7: Nucleoside-Diphosphate Kinase (ATP:dCDP) | ATP + dCDP <-> ADP + dCTP | cytosol | 2.7.4.6 | ERR2221230.contigs.RAST.CDS.506 | -
RNDR3: Ribonucleoside-Diphosphate Reductase (CDP) | CDP + Reduced thioredoxin -> dCDP + H2O + Oxidized thioredoxin | cytosol | 1.17.4.1 | ERR2221230.contigs.RAST.CDS.4389 or (ERR2221230.contigs.RAST.CDS.4391 and unknown genes or ERR2221230.contigs.RAST.CDS.4388 | -
CYTK2: Cytidylate Kinase (dCMP) | ATP + dCMP <-> ADP + dCDP | cytosol | 2.7.4.13, 2.7.4.14, 2.7.4.25 | ERR2221230.contigs.RAST.CDS.3629 or ERR2221230.contigs.RAST.CDS.170 | -
DGK1: Deoxyguanylate Kinase (dGMP:ATP) | ATP + dGMP <-> ADP + dGDP | cytosol | 2.7.4.12, 2.7.4.13, 2.7.4.8 | ERR2221230.contigs.RAST.CDS.3119 or ERR2221230.contigs.RAST.CDS.902 | -
NDPK5: Nucleoside-Diphosphate Kinase (ATP:dGDP) | ATP + dGDP <-> ADP + dGTP | cytosol | 2.7.4.6 | ERR2221230.contigs.RAST.CDS.506 | -
NTPTP1: Nucleoside triphosphate tripolyhydrolase | dGTP + H2O -> Deoxyguanosine + triphosphate(5-) | cytosol | 3.1.5.1 | ERR2221230.contigs.RAST.CDS.1705 or ERR2221230.contigs.RAST.CDS.1913 | -
ADK2: adenylate kinase (Inorganic triphosphate) | AMP + triphosphate(5-) <-> ADP + Diphosphate | cytosol | 2.7.4.3 | ERR2221230.contigs.RAST.CDS.3229 | -
DURIK1: Deoxyuridine Kinase (ATP:Deoxyuridine) | ATP + Deoxyuridine -> ADP + dUMP + H+ | cytosol | 2.7.1.145, 2.7.1.21 | ERR2221230.contigs.RAST.CDS.2438 | -
TMDS: Thymidylate Synthase | dUMP + 5,10-Methylenetetrahydrofolate -> 7,8-Dihydrofolate + dTMP | cytosol | 2.1.1.45 | - | -
DTMPK: DTMP Kinase | ATP + dTMP -> ADP + dTDP | cytosol | 2.7.4.12, 2.7.4.13, 2.7.4.9 | ERR2221230.contigs.RAST.CDS.3190 | -
NDPK4: Nucleoside-Diphosphate Kinase (ATP:dTDP) | ATP + dTDP <-> ADP + dTTP | cytosol | 2.7.4.6 | ERR2221230.contigs.RAST.CDS.506 | -
DURIPP: Deoxyuridine Phosphorylase | Deoxyuridine + phosphate <-> 2-Deoxy-D-ribose 1-phosphate + uracil | cytosol | 2.4.2.1, 2.4.2.2, 2.4.2.3, 2.4.2.4 | (ERR2221230.contigs.RAST.CDS.492 or ERR2221230.contigs.RAST.CDS.3433 or ERR2221230.contigs.RAST.CDS.1962 or ERR2221230.contigs.RAST.CDS.1813) or ERR2221230.contigs.RAST.CDS.3721 | -
IMPD: IMP Dehydrogenase | H2O + IMP + NAD+ -> H+ + NADH + Xanthosine 5-phosphate | cytosol | 1.1.1.205 | ERR2221230.contigs.RAST.CDS.867 | -
GMPS2: GMP Synthase | ATP + L-glutamine + H2O + Xanthosine 5-phosphate -> AMP + L-glutamate + GMP + 2 H+ + Diphosphate | cytosol | 6.3.5.2 | ERR2221230.contigs.RAST.CDS.4275 or ERR2221230.contigs.RAST.CDS.1864 | -
GK1: Guanylate Kinase (GMP:ATP) | ATP + GMP <-> ADP + GDP | cytosol | 2.7.4.8 | ERR2221230.contigs.RAST.CDS.902 or ERR2221230.contigs.RAST.CDS.3119 | -
GK2: guanylate kinase (GMPdATP) | dATP + GMP <-> dADP + GDP | cytosol | 2.7.4.8 | ERR2221230.contigs.RAST.CDS.3119 or ERR2221230.contigs.RAST.CDS.902 | -
NDPK8: Nucleoside-Diphosphate Kinase (ATP:dADP) | ATP + dADP <-> ADP + dATP | cytosol | 2.7.4.6 | ERR2221230.contigs.RAST.CDS.506 | -
r0345: ATP:AMP Phosphotransferase Ec:2.7.4.11 | ATP + dAMP(2-) <-> ADP + dADP | cytosol | 2.7.4.11 | ERR2221230.contigs.RAST.CDS.3229 | -
NTD9: 5-Nucleotidase (GMP) | GMP + H2O -> Guanosine + phosphate | cytosol | 3.1.3.5 | ERR2221230.contigs.RAST.CDS.3668 | -
GNNUC: Guanosine ribohydrolase | Guanosine + H2O -> Guanine + D-ribose | cytosol | 3.2.2.1 | ERR2221230.contigs.RAST.CDS.2001 | -
NTD10: 5-Nucleotidase (XMP) | H2O + Xanthosine 5-phosphate -> phosphate + xanthosine | cytosol | 3.1.3.5 | ERR2221230.contigs.RAST.CDS.3668 | -
PUNP7: Purine-Nucleoside Phosphorylase (Xanthosine) | phosphate + xanthosine <-> alpha-D-Ribose 1-phosphate + Xanthine | cytosol | 2.4.2.-, 2.4.2.1 | ERR2221230.contigs.RAST.CDS.1813 or ERR2221230.contigs.RAST.CDS.1962 or ERR2221230.contigs.RAST.CDS.3433 or ERR2221230.contigs.RAST.CDS.492 | -
PUNP1: Purine-Nucleoside Phosphorylase (Adenosine) | Adenosine + phosphate <-> Adenine + alpha-D-Ribose 1-phosphate | cytosol | 2.4.2.1 | ERR2221230.contigs.RAST.CDS.3433 or ERR2221230.contigs.RAST.CDS.492 or ERR2221230.contigs.RAST.CDS.1962 or ERR2221230.contigs.RAST.CDS.1813 | -
ADD: adenine deaminase | Adenine + H2O + H+ -> Hypoxanthine + Ammonium | cytosol | 3.5.4.2 | ERR2221230.contigs.RAST.CDS.2068 or ERR2221230.contigs.RAST.CDS.2174 or ERR2221230.contigs.RAST.CDS.3349 | -
HXAND: hypoxanthine dehydrogenase | H2O + Hypoxanthine + NAD+ -> H+ + NADH + Xanthine | cytosol | 1.17.1.4 | ERR2221230.contigs.RAST.CDS.2328 or ERR2221230.contigs.RAST.CDS.2327 | -
XTSNH: Xanthosine hydrolase | H2O + xanthosine -> D-ribose + Xanthine | cytosol | 3.2.2.8 | ERR2221230.contigs.RAST.CDS.2001 | -
INSH: Inosine hydrolase | H2O + Inosine -> Hypoxanthine + D-ribose | cytosol | 3.2.2.8 | ERR2221230.contigs.RAST.CDS.2001 | -
NDPK1: Nucleoside-Diphosphate Kinase (ATP:GDP) | ATP + GDP <-> ADP + GTP | cytosol | 2.7.4.6 | ERR2221230.contigs.RAST.CDS.506 | -
NDPK2: Nucleoside-Diphosphate Kinase (ATP:UDP) | ATP + UDP <-> ADP + UTP | cytosol | 2.7.4.6 | ERR2221230.contigs.RAST.CDS.506 | -
CTPS1: CTP Synthase (NH3) | ATP + Ammonium + UTP -> ADP + CTP + 2 H+ + phosphate | cytosol | 6.3.4.2 | ERR2221230.contigs.RAST.CDS.3649 | -
CYTDK4: UTPcytidine 5-phosphotransferase | Cytidine + UTP -> CMP + H+ + UDP | cytosol | 2.7.1.48 | ERR2221230.contigs.RAST.CDS.3533 or ERR2221230.contigs.RAST.CDS.91 | -
RNTR4: ribonucleoside-triphosphate reductase (UTP) | Reduced thioredoxin + UTP -> dUTP + H2O + Oxidized thioredoxin | cytosol | 1.17.4.2 | ERR2221230.contigs.RAST.CDS.2646 or ERR2221230.contigs.RAST.CDS.1652 or ERR2221230.contigs.RAST.CDS.3197 | -
NDPK6: Nucleoside-Diphosphate Kinase (ATP:dUDP) | ATP + dUDP <-> ADP + dUTP | cytosol | 2.7.4.6 | ERR2221230.contigs.RAST.CDS.506 | -
NTD6: 5-Nucleotidase (dAMP) | dAMP(2-) + H2O -> 2-deoxyadenosine + phosphate | cytosol | 3.1.3.5, 3.1.3.89 | ERR2221230.contigs.RAST.CDS.3668 | -
NTD7: 5-Nucleotidase (AMP) | AMP + H2O -> Adenosine + phosphate | cytosol | 3.1.3.5 | ERR2221230.contigs.RAST.CDS.3668 | -
NTD8: 5-Nucleotidase (dGMP) | dGMP + H2O -> Deoxyguanosine + phosphate | cytosol | 3.1.3.5, 3.1.3.89 | ERR2221230.contigs.RAST.CDS.3668 | -
RNDR1: Ribonucleoside-Diphosphate Reductase (ADP) | ADP + Reduced thioredoxin -> dADP + H2O + Oxidized thioredoxin | cytosol | 1.17.4.1 | ERR2221230.contigs.RAST.CDS.4389 or (ERR2221230.contigs.RAST.CDS.4391 and unknown genes or ERR2221230.contigs.RAST.CDS.4388 | -
RNDR2: Ribonucleoside-Diphosphate Reductase (GDP) | GDP + Reduced thioredoxin -> dGDP + H2O + Oxidized thioredoxin | cytosol | 1.17.4.1 | ERR2221230.contigs.RAST.CDS.4389 or (ERR2221230.contigs.RAST.CDS.4391 and unknown genes or ERR2221230.contigs.RAST.CDS.4388 | -
RNDR4: Ribonucleoside-Diphosphate Reductase (UDP) | Reduced thioredoxin + UDP -> dUDP + H2O + Oxidized thioredoxin | cytosol | 1.17.4.1 | ERR2221230.contigs.RAST.CDS.4389 or (ERR2221230.contigs.RAST.CDS.4391 and unknown genes or ERR2221230.contigs.RAST.CDS.4388 | -
RNTR1: ribonucleoside-triphosphate reductase (ATP) | ATP + Reduced thioredoxin -> dATP + H2O + Oxidized thioredoxin | cytosol | 1.17.4.2 | ERR2221230.contigs.RAST.CDS.1652 or ERR2221230.contigs.RAST.CDS.3197 or ERR2221230.contigs.RAST.CDS.2646 | -
RNTR2: ribonucleoside-triphosphate reductase (GTP) | GTP + Reduced thioredoxin -> dGTP + H2O + Oxidized thioredoxin | cytosol | 1.17.4.2 | ERR2221230.contigs.RAST.CDS.3197 or ERR2221230.contigs.RAST.CDS.1652 or ERR2221230.contigs.RAST.CDS.2646 | -
TMDK1: Thymidine Kinase (ATP:Thymidine) | ATP + Thymidine -> ADP + dTMP + H+ | cytosol | 2.7.1.145, 2.7.1.21 | ERR2221230.contigs.RAST.CDS.2438 | -
URIDK1: uridylate kinase (UMP) | ATP + UMP -> ADP + UDP | cytosol | 2.7.4.22 | - | -
CYTDK3: ITPcytidine 5-phosphotransferase | Cytidine + ITP(3-) -> CMP + H+ + IDP(3-) | cytosol | 2.7.4.14 | ERR2221230.contigs.RAST.CDS.170 or ERR2221230.contigs.RAST.CDS.3629 | -
NDPK9: Nucleoside-Diphosphate Kinase (ATP:IDP) | ATP + IDP(3-) <-> ADP + ITP(3-) | cytosol | 2.7.4.6 | ERR2221230.contigs.RAST.CDS.506 | -